# Metabolic pathways - Paenibacillus lentus (part 1 of 7)
KEGG pathway plen01100
Organism: Paenibacillus lentus (Prokaryotes > Bacteria > Bacilli > Paenibacillus)
Projected from a reference pathway through KEGG orthologs, so not all of it need apply to this organism.
Class: Pathway map

Fatty acid biosynthesis, elongation (module M00083, complete in this genome):
1) Acetyl-[acyl-carrier protein] + Malonyl-[acyl-carrier protein] <=> Acetoacetyl-[acp]. Acetyl-[acyl-carrier protein] + Malonyl-[acyl-carrier protein] <=> Acetoacetyl-[acp] + CO2 + Acyl-carrier protein (R04355, EC 2.3.1.179). Catalysed by 3-oxoacyl-[acyl-carrier-protein] synthase II: fabF (EIM92_02750), fabF (EIM92_18025).
2) Acetoacetyl-[acp] <=> (3R)-3-Hydroxybutanoyl-[acyl-carrier protein]. (3R)-3-Hydroxybutanoyl-[acyl-carrier protein] + NADP+ <=> Acetoacetyl-[acp] + NADPH + H+ (R04533, EC 1.1.1.100). Catalysed by 3-oxoacyl-[acyl-carrier protein] reductase: EIM92_05795, EIM92_08780, EIM92_16050, EIM92_17510, fabG (EIM92_18035).
3) (3R)-3-Hydroxybutanoyl-[acyl-carrier protein] <=> But-2-enoyl-[acyl-carrier protein]. (3R)-3-Hydroxybutanoyl-[acyl-carrier protein] <=> But-2-enoyl-[acyl-carrier protein] + H2O (R04428, EC 4.2.1.59). Catalysed by 3-hydroxyacyl-[acyl-carrier-protein] dehydratase: fabZ (EIM92_06440).
4) But-2-enoyl-[acyl-carrier protein] <=> Butyryl-[acp]. Butyryl-[acp] + NAD+ <=> But-2-enoyl-[acyl-carrier protein] + NADH + H+ (R04429, EC 1.3.1.9). Catalysed by enoyl-[acyl-carrier protein] reductase I: fabI (EIM92_00245); enoyl-[acyl-carrier protein] reductase II: EIM92_10485. Alternatively: Butyryl-[acp] + NADP+ <=> But-2-enoyl-[acyl-carrier protein] + NADPH + H+ (R04430, EC 1.3.1.10). Catalysed by enoyl-[acyl-carrier protein] reductase I: fabI.
5) Butyryl-[acp] + Malonyl-[acyl-carrier protein] <=> 3-Oxohexanoyl-[acp]. Butyryl-[acp] + Malonyl-[acyl-carrier protein] <=> 3-Oxohexanoyl-[acp] + CO2 + Acyl-carrier protein (R04952, EC 2.3.1.179). Catalysed by 3-oxoacyl-[acyl-carrier-protein] synthase II: fabF.
6) 3-Oxohexanoyl-[acp] <=> (3R)-3-Hydroxyhexanoyl-[acyl-carrier protein]. (3R)-3-Hydroxyhexanoyl-[acyl-carrier protein] + NADP+ <=> 3-Oxohexanoyl-[acp] + NADPH + H+ (R04953, EC 1.1.1.100). Catalysed by 3-oxoacyl-[acyl-carrier protein] reductase: EIM92_05795, EIM92_08780, EIM92_16050, EIM92_17510, fabG.
7) (3R)-3-Hydroxyhexanoyl-[acyl-carrier protein] <=> trans-Hex-2-enoyl-[acp]. (3R)-3-Hydroxyhexanoyl-[acyl-carrier protein] <=> trans-Hex-2-enoyl-[acp] + H2O (R04954, EC 4.2.1.59). Catalysed by 3-hydroxyacyl-[acyl-carrier-protein] dehydratase: fabZ.
8) trans-Hex-2-enoyl-[acp] <=> Hexanoyl-[acp]. Hexanoyl-[acp] + NAD+ <=> trans-Hex-2-enoyl-[acp] + NADH + H+ (R04955, EC 1.3.1.9). Catalysed by enoyl-[acyl-carrier protein] reductase I: fabI; enoyl-[acyl-carrier protein] reductase II: EIM92_10485. Alternatively: Hexanoyl-[acp] + NADP+ <=> trans-Hex-2-enoyl-[acp] + NADPH + H+ (R04956, EC 1.3.1.10). Catalysed by enoyl-[acyl-carrier protein] reductase I: fabI.
9) Hexanoyl-[acp] + Malonyl-[acyl-carrier protein] <=> 3-Oxooctanoyl-[acp]. Hexanoyl-[acp] + Malonyl-[acyl-carrier protein] <=> 3-Oxooctanoyl-[acp] + CO2 + Acyl-carrier protein (R04957, EC 2.3.1.179). Catalysed by 3-oxoacyl-[acyl-carrier-protein] synthase II: fabF.
10) 3-Oxooctanoyl-[acp] <=> (3R)-3-Hydroxyoctanoyl-[acyl-carrier protein]. (3R)-3-Hydroxyoctanoyl-[acyl-carrier protein] + NADP+ <=> 3-Oxooctanoyl-[acp] + NADPH + H+ (R04536, EC 1.1.1.100). Catalysed by 3-oxoacyl-[acyl-carrier protein] reductase: EIM92_05795, EIM92_08780, EIM92_16050, EIM92_17510, fabG.
11) (3R)-3-Hydroxyoctanoyl-[acyl-carrier protein] <=> trans-Oct-2-enoyl-[acp]. (3R)-3-Hydroxyoctanoyl-[acyl-carrier protein] <=> trans-Oct-2-enoyl-[acp] + H2O (R04537, EC 4.2.1.59). Catalysed by 3-hydroxyacyl-[acyl-carrier-protein] dehydratase: fabZ.
12) trans-Oct-2-enoyl-[acp] <=> Octanoyl-[acp]. Octanoyl-[acp] + NAD+ <=> trans-Oct-2-enoyl-[acp] + NADH + H+ (R04958, EC 1.3.1.9). Catalysed by enoyl-[acyl-carrier protein] reductase I: fabI; enoyl-[acyl-carrier protein] reductase II: EIM92_10485. Alternatively: Octanoyl-[acp] + NADP+ <=> trans-Oct-2-enoyl-[acp] + NADPH + H+ (R04959, EC 1.3.1.10). Catalysed by enoyl-[acyl-carrier protein] reductase I: fabI.
13) Octanoyl-[acp] + Malonyl-[acyl-carrier protein] <=> 3-Oxodecanoyl-[acp]. Octanoyl-[acp] + Malonyl-[acyl-carrier protein] <=> 3-Oxodecanoyl-[acp] + CO2 + Acyl-carrier protein (R04960, EC 2.3.1.179). Catalysed by 3-oxoacyl-[acyl-carrier-protein] synthase II: fabF.
14) 3-Oxodecanoyl-[acp] <=> (3R)-3-Hydroxydecanoyl-[acyl-carrier protein]. (3R)-3-Hydroxydecanoyl-[acyl-carrier protein] + NADP+ <=> 3-Oxodecanoyl-[acp] + NADPH (R04534, EC 1.1.1.100). Catalysed by 3-oxoacyl-[acyl-carrier protein] reductase: EIM92_05795, EIM92_08780, EIM92_16050, EIM92_17510, fabG.
15) (3R)-3-Hydroxydecanoyl-[acyl-carrier protein] <=> trans-Dec-2-enoyl-[acp]. (3R)-3-Hydroxydecanoyl-[acyl-carrier protein] <=> trans-Dec-2-enoyl-[acp] + H2O (R04535, EC 4.2.1.59). Catalysed by 3-hydroxyacyl-[acyl-carrier-protein] dehydratase: fabZ.
16) trans-Dec-2-enoyl-[acp] <=> Decanoyl-[acp]. Decanoyl-[acp] + NAD+ <=> trans-Dec-2-enoyl-[acp] + NADH + H+ (R04961, EC 1.3.1.9). Catalysed by enoyl-[acyl-carrier protein] reductase I: fabI; enoyl-[acyl-carrier protein] reductase II: EIM92_10485. Alternatively: Decanoyl-[acp] + NADP+ <=> trans-Dec-2-enoyl-[acp] + NADPH + H+ (R04962, EC 1.3.1.10). Catalysed by enoyl-[acyl-carrier protein] reductase I: fabI.
17) Decanoyl-[acp] + Malonyl-[acyl-carrier protein] <=> 3-Oxododecanoyl-[acp]. Decanoyl-[acp] + Malonyl-[acyl-carrier protein] <=> 3-Oxododecanoyl-[acp] + CO2 + Acyl-carrier protein (R04963, EC 2.3.1.179). Catalysed by 3-oxoacyl-[acyl-carrier-protein] synthase II: fabF.
18) 3-Oxododecanoyl-[acp] <=> (3R)-3-Hydroxydodecanoyl-[acyl-carrier protein]. (3R)-3-Hydroxydodecanoyl-[acyl-carrier protein] + NADP+ <=> 3-Oxododecanoyl-[acp] + NADPH + H+ (R04964, EC 1.1.1.100). Catalysed by 3-oxoacyl-[acyl-carrier protein] reductase: EIM92_05795, EIM92_08780, EIM92_16050, EIM92_17510, fabG.
19) (3R)-3-Hydroxydodecanoyl-[acyl-carrier protein] <=> trans-Dodec-2-enoyl-[acp]. (3R)-3-Hydroxydodecanoyl-[acyl-carrier protein] <=> trans-Dodec-2-enoyl-[acp] + H2O (R04965, EC 4.2.1.59). Catalysed by 3-hydroxyacyl-[acyl-carrier-protein] dehydratase: fabZ.
20) trans-Dodec-2-enoyl-[acp] <=> Dodecanoyl-[acyl-carrier protein]. Dodecanoyl-[acyl-carrier protein] + NAD+ <=> trans-Dodec-2-enoyl-[acp] + NADH + H+ (R04724, EC 1.3.1.9). Catalysed by enoyl-[acyl-carrier protein] reductase I: fabI; enoyl-[acyl-carrier protein] reductase II: EIM92_10485. Alternatively: Dodecanoyl-[acyl-carrier protein] + NADP+ <=> trans-Dodec-2-enoyl-[acp] + NADPH + H+ (R04725, EC 1.3.1.10). Catalysed by enoyl-[acyl-carrier protein] reductase I: fabI.
21) Dodecanoyl-[acyl-carrier protein] + Malonyl-[acyl-carrier protein] <=> 3-Oxotetradecanoyl-[acp]. Dodecanoyl-[acyl-carrier protein] + Malonyl-[acyl-carrier protein] <=> 3-Oxotetradecanoyl-[acp] + CO2 + Acyl-carrier protein (R04726, EC 2.3.1.179). Catalysed by 3-oxoacyl-[acyl-carrier-protein] synthase II: fabF.
22) 3-Oxotetradecanoyl-[acp] <=> (3R)-3-Hydroxytetradecanoyl-[acyl-carrier protein]. (3R)-3-Hydroxytetradecanoyl-[acyl-carrier protein] + NADP+ <=> 3-Oxotetradecanoyl-[acp] + NADPH + H+ (R04566, EC 1.1.1.100). Catalysed by 3-oxoacyl-[acyl-carrier protein] reductase: EIM92_05795, EIM92_08780, EIM92_16050, EIM92_17510, fabG.
23) (3R)-3-Hydroxytetradecanoyl-[acyl-carrier protein] <=> trans-Tetradec-2-enoyl-[acp]. (3R)-3-Hydroxytetradecanoyl-[acyl-carrier protein] <=> trans-Tetradec-2-enoyl-[acp] + H2O (R04568, EC 4.2.1.59). Catalysed by 3-hydroxyacyl-[acyl-carrier-protein] dehydratase: fabZ.
24) trans-Tetradec-2-enoyl-[acp] <=> Tetradecanoyl-[acp]. Tetradecanoyl-[acp] + NAD+ <=> trans-Tetradec-2-enoyl-[acp] + NADH + H+ (R04966, EC 1.3.1.9). Catalysed by enoyl-[acyl-carrier protein] reductase I: fabI; enoyl-[acyl-carrier protein] reductase II: EIM92_10485. Alternatively: Tetradecanoyl-[acp] + NADP+ <=> trans-Tetradec-2-enoyl-[acp] + NADPH + H+ (R04967, EC 1.3.1.10). Catalysed by enoyl-[acyl-carrier protein] reductase I: fabI.
25) Tetradecanoyl-[acp] + Malonyl-[acyl-carrier protein] <=> 3-Oxohexadecanoyl-[acp]. Tetradecanoyl-[acp] + Malonyl-[acyl-carrier protein] <=> 3-Oxohexadecanoyl-[acp] + CO2 + Acyl-carrier protein (R04968, EC 2.3.1.179). Catalysed by 3-oxoacyl-[acyl-carrier-protein] synthase II: fabF.
26) 3-Oxohexadecanoyl-[acp] <=> (3R)-3-Hydroxypalmitoyl-[acyl-carrier protein]. (3R)-3-Hydroxypalmitoyl-[acyl-carrier protein] + NADP+ <=> 3-Oxohexadecanoyl-[acp] + NADPH + H+ (R04543, EC 1.1.1.100). Catalysed by 3-oxoacyl-[acyl-carrier protein] reductase: EIM92_05795, EIM92_08780, EIM92_16050, EIM92_17510, fabG.
27) (3R)-3-Hydroxypalmitoyl-[acyl-carrier protein] <=> trans-Hexadec-2-enoyl-[acp]. (3R)-3-Hydroxypalmitoyl-[acyl-carrier protein] <=> trans-Hexadec-2-enoyl-[acp] + H2O (R04544, EC 4.2.1.59). Catalysed by 3-hydroxyacyl-[acyl-carrier-protein] dehydratase: fabZ.
28) trans-Hexadec-2-enoyl-[acp] <=> Hexadecanoyl-[acp]. Hexadecanoyl-[acp] + NAD+ <=> trans-Hexadec-2-enoyl-[acp] + NADH + H+ (R04969, EC 1.3.1.9). Catalysed by enoyl-[acyl-carrier protein] reductase I: fabI; enoyl-[acyl-carrier protein] reductase II: EIM92_10485. Alternatively: Hexadecanoyl-[acp] + NADP+ <=> trans-Hexadec-2-enoyl-[acp] + NADPH + H+ (R04970, EC 1.3.1.10). Catalysed by enoyl-[acyl-carrier protein] reductase I: fabI.

Citrate cycle (TCA cycle, Krebs cycle) (module M00009, complete in this genome):
1) Acetyl-CoA + Oxaloacetate <=> Citrate. Citrate + CoA <=> Acetyl-CoA + H2O + Oxaloacetate (R00351, EC 2.3.3.1). Catalysed by citrate synthase: EIM92_19570.
2) Citrate <=> Isocitrate. Citrate <=> cis-Aconitate + H2O (R01325, EC 4.2.1.3). Catalysed by aconitate hydratase: acnA (EIM92_00270). Then: Isocitrate <=> cis-Aconitate + H2O (R01900, EC 4.2.1.3). Catalysed by aconitate hydratase: acnA. Alternatively: Citrate <=> Isocitrate (R01324, EC 4.2.1.3). Catalysed by aconitate hydratase: acnA.
3) Isocitrate <=> 2-Oxoglutarate. Isocitrate + NADP+ <=> Oxalosuccinate + NADPH + H+ (R01899, EC 1.1.1.42). Catalysed by isocitrate dehydrogenase: EIM92_19565. Then: Oxalosuccinate <=> 2-Oxoglutarate + CO2 (R00268, EC 1.1.1.42). Catalysed by isocitrate dehydrogenase: EIM92_19565. Alternatively: Isocitrate + NADP+ <=> 2-Oxoglutarate + CO2 + NADPH + H+ (R00267, EC 1.1.1.42). Catalysed by isocitrate dehydrogenase: EIM92_19565.
4) 2-Oxoglutarate + Enzyme N6-(lipoyl)lysine => [Dihydrolipoyllysine-residue succinyltransferase] S-succinyldihydrolipoyllysine. Reaction R00621 then R03316 or R01700. No gene is listed for this step.
5) [Dihydrolipoyllysine-residue succinyltransferase] S-succinyldihydrolipoyllysine => Succinyl-CoA + Enzyme N6-(dihydrolipoyl)lysine. Reaction R02570. No gene is listed for this step.
6) Enzyme N6-(dihydrolipoyl)lysine <=> Enzyme N6-(lipoyl)lysine. Enzyme N6-(dihydrolipoyl)lysine + NAD+ <=> Enzyme N6-(lipoyl)lysine + NADH + H+ (R07618, EC 1.8.1.4). Catalysed by dihydrolipoyl dehydrogenase: lpdA (EIM92_13715), lpdA (EIM92_15570).
- Alternative to steps 4-5: 2-Oxoglutarate <=> Succinyl-CoA. 2 Reduced ferredoxin + Succinyl-CoA + CO2 + 2 H+ <=> 2 Oxidized ferredoxin + 2-Oxoglutarate + CoA (R01197, EC 1.2.7.11, 1.2.7.3). Catalysed by 2-oxoglutarate/2-oxoacid ferredoxin oxidoreductase subunit alpha: EIM92_17445; 2-oxoglutarate/2-oxoacid ferredoxin oxidoreductase subunit beta: EIM92_17440.
7) Succinyl-CoA <=> Succinate. ATP + Succinate + CoA <=> ADP + Orthophosphate + Succinyl-CoA (R00405, EC 6.2.1.5). Catalysed by succinyl-CoA synthetase alpha subunit: sucD (EIM92_17910); succinyl-CoA synthetase beta subunit: EIM92_17915.
8) Succinate <=> Fumarate. Quinone + Succinate <=> Hydroquinone + Fumarate (R02164, EC 1.3.5.1). Catalysed by succinate dehydrogenase flavoprotein subunit: sdhA (EIM92_08970); succinate dehydrogenase iron-sulfur subunit: sdhB (EIM92_08975); succinate dehydrogenase cytochrome b subunit: EIM92_08965.
9) Fumarate <=> (S)-Malate. (S)-Malate <=> Fumarate + H2O (R01082, EC 4.2.1.2). Catalysed by fumarate hydratase, class I: EIM92_19530.
10) (S)-Malate <=> Oxaloacetate. (S)-Malate + NAD+ <=> Oxaloacetate + NADH + H+ (R00342, EC 1.1.1.37). Catalysed by malate dehydrogenase: mdh (EIM92_19560). Alternatively: (S)-Malate + Quinone <=> Oxaloacetate + Hydroquinone (R00361, EC 1.1.5.4). Catalysed by malate dehydrogenase (quinone): EIM92_05250.

Tetrahydrofolate biosynthesis, GTP => THF (module M00126, complete in this genome):
1) GTP <=> Formamidopyrimidine nucleoside triphosphate. GTP + H2O <=> Formamidopyrimidine nucleoside triphosphate (R00428, EC 3.5.4.16). Catalysed by GTP cyclohydrolase IA: folE (EIM92_00315).
2) Formamidopyrimidine nucleoside triphosphate <=> 2,5-Diaminopyrimidine nucleoside triphosphate. Formamidopyrimidine nucleoside triphosphate + H2O <=> 2,5-Diaminopyrimidine nucleoside triphosphate + Formate (R05046, EC 3.5.4.16). Catalysed by GTP cyclohydrolase IA: folE.
3) 2,5-Diaminopyrimidine nucleoside triphosphate <=> 2,5-Diamino-6-(5'-triphosphoryl-3',4'-trihydroxy-2'-oxopentyl)-amino-4-oxopyrimidine (R05048, EC 3.5.4.16). Catalysed by GTP cyclohydrolase IA: folE.
4) 2,5-Diamino-6-(5'-triphosphoryl-3',4'-trihydroxy-2'-oxopentyl)-amino-4-oxopyrimidine <=> 7,8-Dihydroneopterin 3'-triphosphate. 7,8-Dihydroneopterin 3'-triphosphate + H2O <=> 2,5-Diamino-6-(5'-triphosphoryl-3',4'-trihydroxy-2'-oxopentyl)-amino-4-oxopyrimidine (R04639, EC 3.5.4.16). Catalysed by GTP cyclohydrolase IA: folE.
5) 7,8-Dihydroneopterin 3'-triphosphate <=> Dihydroneopterin phosphate. Reaction R04638. No gene is listed for this step.
6) Dihydroneopterin phosphate <=> 7,8-Dihydroneopterin. Reaction R04621. No gene is listed for this step.
- Alternative to steps 5-6: 7,8-Dihydroneopterin 3'-triphosphate <=> 7,8-Dihydroneopterin. 7,8-Dihydroneopterin 3'-triphosphate + 3 H2O <=> 7,8-Dihydroneopterin + 3 Orthophosphate (R04620, EC 3.1.3.1). Catalysed by alkaline phosphatase: EIM92_20865.
7) 7,8-Dihydroneopterin <=> 6-(Hydroxymethyl)-7,8-dihydropterin. 7,8-Dihydroneopterin <=> Glycolaldehyde + 6-(Hydroxymethyl)-7,8-dihydropterin (R03504, EC 4.1.2.25). Catalysed by 7,8-dihydroneopterin aldolase/epimerase/oxygenase: folB (EIM92_04315).
8) 6-(Hydroxymethyl)-7,8-dihydropterin <=> 6-Hydroxymethyl-7,8-dihydropterin diphosphate. ATP + 6-(Hydroxymethyl)-7,8-dihydropterin <=> AMP + 6-Hydroxymethyl-7,8-dihydropterin diphosphate (R03503, EC 2.7.6.3). Catalysed by 2-amino-4-hydroxy-6-hydroxymethyldihydropteridine diphosphokinase: folK (EIM92_04310).
9) From the product of step 7: 6-(Hydroxymethyl)-7,8-dihydropterin <=> Dihydropteroate. 6-(Hydroxymethyl)-7,8-dihydropterin + 4-Aminobenzoate <=> Dihydropteroate + H2O (R03066, EC 2.5.1.15). Catalysed by dihydropteroate synthase: folP (EIM92_04320).
10) From the product of step 8: 6-Hydroxymethyl-7,8-dihydropterin diphosphate <=> Dihydropteroate. 6-Hydroxymethyl-7,8-dihydropterin diphosphate + 4-Aminobenzoate <=> Diphosphate + Dihydropteroate (R03067, EC 2.5.1.15). Catalysed by dihydropteroate synthase: folP.
11) Dihydropteroate <=> Dihydrofolate. ATP + Dihydropteroate + L-Glutamate <=> ADP + Orthophosphate + Dihydrofolate (R02237, EC 6.3.2.12, 6.3.2.17). Catalysed by dihydrofolate synthase / folylpolyglutamate synthase: EIM92_10175.
12) Dihydrofolate <=> Tetrahydrofolate. Tetrahydrofolate + NAD+ <=> Dihydrofolate + NADH + H+ (R00936, EC 1.5.1.3). Catalysed by dihydrofolate reductase: EIM92_15605. Alternatively: Tetrahydrofolate + NADP+ <=> Dihydrofolate + NADPH + H+ (R00939, EC 1.5.1.3). Catalysed by dihydrofolate reductase: EIM92_15605.

De novo purine biosynthesis, PRPP + glutamine => IMP (module M00048, complete in this genome):
1) 5-Phospho-alpha-D-ribose 1-diphosphate + L-Glutamine <=> 5-Phosphoribosylamine. 5-Phosphoribosylamine + Diphosphate + L-Glutamate <=> L-Glutamine + 5-Phospho-alpha-D-ribose 1-diphosphate + H2O (R01072, EC 2.4.2.14). Catalysed by amidophosphoribosyltransferase: EIM92_23230.
2) 5-Phosphoribosylamine <=> 5'-Phosphoribosylglycinamide. ATP + 5-Phosphoribosylamine + Glycine <=> ADP + Orthophosphate + 5'-Phosphoribosylglycinamide (R04144, EC 6.3.4.13). Catalysed by phosphoribosylamine---glycine ligase: purD (EIM92_23210).
3) 5'-Phosphoribosylglycinamide <=> 5'-Phosphoribosyl-N-formylglycinamide. 10-Formyltetrahydrofolate + 5'-Phosphoribosylglycinamide <=> Tetrahydrofolate + 5'-Phosphoribosyl-N-formylglycinamide (R04325, EC 2.1.2.2). Catalysed by phosphoribosylglycinamide formyltransferase 1: purN (EIM92_23220). Alternatively: Formate + ATP + 5'-Phosphoribosylglycinamide <=> ADP + Orthophosphate + 5'-Phosphoribosyl-N-formylglycinamide (R06974, EC 6.3.1.21). Catalysed by phosphoribosylglycinamide formyltransferase 2: EIM92_14730.
4) 5'-Phosphoribosyl-N-formylglycinamide <=> 2-(Formamido)-N1-(5'-phosphoribosyl)acetamidine. ATP + 5'-Phosphoribosyl-N-formylglycinamide + L-Glutamine + H2O <=> ADP + Orthophosphate + 2-(Formamido)-N1-(5'-phosphoribosyl)acetamidine + L-Glutamate (R04463, EC 6.3.5.3). Catalysed by phosphoribosylformylglycinamidine synthase subunit PurS: purS (EIM92_23245); phosphoribosylformylglycinamidine synthase subunit PurQ / glutaminase: purQ (EIM92_23240); phosphoribosylformylglycinamidine synthase subunit PurL: purL (EIM92_23235).
5) 2-(Formamido)-N1-(5'-phosphoribosyl)acetamidine <=> Aminoimidazole ribotide. ATP + 2-(Formamido)-N1-(5'-phosphoribosyl)acetamidine <=> ADP + Orthophosphate + Aminoimidazole ribotide (R04208, EC 6.3.3.1). Catalysed by phosphoribosylformylglycinamidine cyclo-ligase: EIM92_23225.
6) Aminoimidazole ribotide <=> 5-Carboxyamino-1-(5-phospho-D-ribosyl)imidazole. ATP + Aminoimidazole ribotide + HCO3- <=> ADP + Orthophosphate + 5-Carboxyamino-1-(5-phospho-D-ribosyl)imidazole (R07404, EC 6.3.4.18). Catalysed by 5-(carboxyamino)imidazole ribonucleotide synthase: purK (EIM92_23260).
7) 5-Carboxyamino-1-(5-phospho-D-ribosyl)imidazole <=> 1-(5-Phospho-D-ribosyl)-5-amino-4-imidazolecarboxylate (R07405, EC 5.4.99.18). Catalysed by 5-(carboxyamino)imidazole ribonucleotide mutase: purE (EIM92_23265).
8) 1-(5-Phospho-D-ribosyl)-5-amino-4-imidazolecarboxylate <=> 1-(5'-Phosphoribosyl)-5-amino-4-(N-succinocarboxamide)-imidazole. ATP + 1-(5-Phospho-D-ribosyl)-5-amino-4-imidazolecarboxylate + L-Aspartate <=> ADP + Orthophosphate + 1-(5'-Phosphoribosyl)-5-amino-4-(N-succinocarboxamide)-imidazole (R04591, EC 6.3.2.6). Catalysed by phosphoribosylaminoimidazole-succinocarboxamide synthase: EIM92_18400, EIM92_23250.
9) 1-(5'-Phosphoribosyl)-5-amino-4-(N-succinocarboxamide)-imidazole <=> 1-(5'-Phosphoribosyl)-5-amino-4-imidazolecarboxamide. 1-(5'-Phosphoribosyl)-5-amino-4-(N-succinocarboxamide)-imidazole <=> Fumarate + 1-(5'-Phosphoribosyl)-5-amino-4-imidazolecarboxamide (R04559, EC 4.3.2.2). Catalysed by adenylosuccinate lyase: purB (EIM92_23255).
10) 1-(5'-Phosphoribosyl)-5-amino-4-imidazolecarboxamide <=> 1-(5'-Phosphoribosyl)-5-formamido-4-imidazolecarboxamide. 10-Formyltetrahydrofolate + 1-(5'-Phosphoribosyl)-5-amino-4-imidazolecarboxamide <=> Tetrahydrofolate + 1-(5'-Phosphoribosyl)-5-formamido-4-imidazolecarboxamide (R04560, EC 2.1.2.3). Catalysed by phosphoribosylaminoimidazolecarboxamide formyltransferase / IMP cyclohydrolase: purH (EIM92_23215).
11) 1-(5'-Phosphoribosyl)-5-formamido-4-imidazolecarboxamide <=> IMP. IMP + H2O <=> 1-(5'-Phosphoribosyl)-5-formamido-4-imidazolecarboxamide (R01127, EC 3.5.4.10). Catalysed by phosphoribosylaminoimidazolecarboxamide formyltransferase / IMP cyclohydrolase: purH.

Valine/isoleucine biosynthesis, pyruvate => valine / 2-oxobutanoate => isoleucine (module M00019, complete in this genome):
1) Pyruvate <=> (S)-2-Acetolactate. (S)-2-Acetolactate + CO2 <=> 2 Pyruvate (R00226, EC 2.2.1.6). Catalysed by acetolactate synthase I/II/III large subunit: ilvB (EIM92_08085), ilvB (EIM92_20330); acetolactate synthase I/III small subunit: ilvN (EIM92_20325).
2) (S)-2-Acetolactate <=> 3-Hydroxy-3-methyl-2-oxobutanoic acid (R05071, EC 1.1.1.86). Catalysed by ketol-acid reductoisomerase: ilvC (EIM92_20320).
3) 3-Hydroxy-3-methyl-2-oxobutanoic acid => (R)-2,3-Dihydroxy-3-methylbutanoate. (R)-2,3-Dihydroxy-3-methylbutanoate + NADP+ <=> 3-Hydroxy-3-methyl-2-oxobutanoic acid + NADPH + H+ (R04440, EC 1.1.1.86). Catalysed by ketol-acid reductoisomerase: ilvC.
- Alternative to steps 2-3: (S)-2-Acetolactate => (R)-2,3-Dihydroxy-3-methylbutanoate. (R)-2,3-Dihydroxy-3-methylbutanoate + NADP+ <=> (S)-2-Acetolactate + NADPH + H+ (R04439, EC 1.1.1.86). Catalysed by ketol-acid reductoisomerase: ilvC.
4) (R)-2,3-Dihydroxy-3-methylbutanoate <=> 3-Methyl-2-oxobutanoic acid. (R)-2,3-Dihydroxy-3-methylbutanoate <=> 3-Methyl-2-oxobutanoic acid + H2O (R04441, EC 4.2.1.9). Catalysed by dihydroxy-acid dehydratase: ilvD (EIM92_10820).
5) 3-Methyl-2-oxobutanoic acid <=> L-Valine. L-Valine + 2-Oxoglutarate <=> 3-Methyl-2-oxobutanoic acid + L-Glutamate (R01214, EC 2.6.1.42). Catalysed by branched-chain amino acid aminotransferase: ilvE (EIM92_10315), EIM92_14805.
6) New starting compound: 2-Oxobutanoate <=> (S)-2-Aceto-2-hydroxybutanoate. Pyruvate + 2-Oxobutanoate <=> (S)-2-Aceto-2-hydroxybutanoate + CO2 (R08648, EC 2.2.1.6). Catalysed by acetolactate synthase I/II/III large subunit: ilvB; acetolactate synthase I/III small subunit: ilvN.
7) (S)-2-Aceto-2-hydroxybutanoate <=> (R)-3-Hydroxy-3-methyl-2-oxopentanoate (R05069, EC 1.1.1.86). Catalysed by ketol-acid reductoisomerase: ilvC.
8) (R)-3-Hydroxy-3-methyl-2-oxopentanoate => (R)-2,3-Dihydroxy-3-methylpentanoate. (R)-2,3-Dihydroxy-3-methylpentanoate + NADP+ <=> (R)-3-Hydroxy-3-methyl-2-oxopentanoate + NADPH + H+ (R05068, EC 1.1.1.86). Catalysed by ketol-acid reductoisomerase: ilvC.
9) (R)-2,3-Dihydroxy-3-methylpentanoate <=> (S)-3-Methyl-2-oxopentanoic acid. (R)-2,3-Dihydroxy-3-methylpentanoate <=> (S)-3-Methyl-2-oxopentanoic acid + H2O (R05070, EC 4.2.1.9). Catalysed by dihydroxy-acid dehydratase: ilvD.
10) (S)-3-Methyl-2-oxopentanoic acid <=> L-Isoleucine. L-Isoleucine + 2-Oxoglutarate <=> (S)-3-Methyl-2-oxopentanoic acid + L-Glutamate (R02199, EC 2.6.1.42). Catalysed by branched-chain amino acid aminotransferase: ilvE, EIM92_14805.

Methionine salvage pathway (module M00034, complete in this genome):
1) L-Methionine <=> S-Adenosyl-L-methionine. Orthophosphate + Diphosphate + S-Adenosyl-L-methionine <=> ATP + L-Methionine + H2O (R00177, EC 2.5.1.6). Catalysed by S-adenosylmethionine synthetase: EIM92_06500.
2) S-Adenosyl-L-methionine <=> S-Adenosylmethioninamine. S-Adenosyl-L-methionine + H+ <=> S-Adenosylmethioninamine + CO2 (R00178, EC 4.1.1.50). Catalysed by S-adenosylmethionine decarboxylase: EIM92_10110, speD (EIM92_20505).
3) S-Adenosylmethioninamine <=> 5'-Methylthioadenosine. S-Adenosylmethioninamine + Putrescine <=> 5'-Methylthioadenosine + Spermidine (R01920, EC 2.5.1.16). Catalysed by spermidine synthase: EIM92_04100, EIM92_22150.
4) 5'-Methylthioadenosine <=> 5-Methylthio-D-ribose. 5'-Methylthioadenosine + H2O <=> Adenine + 5-Methylthio-D-ribose (R01401, EC 3.2.2.9). Catalysed by adenosylhomocysteine nucleosidase: EIM92_13010.
5) 5-Methylthio-D-ribose <=> S-Methyl-5-thio-D-ribose 1-phosphate. ATP + 5-Methylthio-D-ribose <=> ADP + S-Methyl-5-thio-D-ribose 1-phosphate (R04143, EC 2.7.1.100). Catalysed by 5-methylthioribose kinase: EIM92_19935.
- Alternative to steps 4-5: 5'-Methylthioadenosine <=> S-Methyl-5-thio-D-ribose 1-phosphate. 5'-Methylthioadenosine + Orthophosphate <=> Adenine + S-Methyl-5-thio-D-ribose 1-phosphate (R01402, EC 2.4.2.28). Catalysed by purine-nucleoside/S-methyl-5'-thioadenosine phosphorylase / adenosine deaminase: pgeF (EIM92_12640).
6) S-Methyl-5-thio-D-ribose 1-phosphate <=> S-Methyl-5-thio-D-ribulose 1-phosphate (R04420, EC 5.3.1.23). Catalysed by methylthioribose-1-phosphate isomerase: mtnA (EIM92_19940).
7) S-Methyl-5-thio-D-ribulose 1-phosphate <=> 2,3-Diketo-5-methylthiopentyl-1-phosphate. S-Methyl-5-thio-D-ribulose 1-phosphate <=> 2,3-Diketo-5-methylthiopentyl-1-phosphate + H2O (R07392, EC 4.2.1.109). Catalysed by methylthioribulose-1-phosphate dehydratase: mtnB (EIM92_14615).
8) 2,3-Diketo-5-methylthiopentyl-1-phosphate <=> 2-Hydroxy-3-keto-5-methylthiopentenyl-1-phosphate (R07393, EC 5.3.2.5). Catalysed by 2,3-diketo-5-methylthiopentyl-1-phosphate enolase: EIM92_14625.
9) 2-Hydroxy-3-keto-5-methylthiopentenyl-1-phosphate <=> 1,2-Dihydroxy-5-(methylthio)pent-1-en-3-one. 2-Hydroxy-3-keto-5-methylthiopentenyl-1-phosphate + H2O <=> 1,2-Dihydroxy-5-(methylthio)pent-1-en-3-one + Orthophosphate (R07394, EC 3.1.3.87). Catalysed by 2-hydroxy-3-keto-5-methylthiopentenyl-1-phosphate phosphatase: EIM92_14620.
10) 1,2-Dihydroxy-5-(methylthio)pent-1-en-3-one <=> 4-Methylthio-2-oxobutanoic acid. 1,2-Dihydroxy-5-(methylthio)pent-1-en-3-one + Oxygen <=> 4-Methylthio-2-oxobutanoic acid + Formate (R07364, EC 1.13.11.54). Catalysed by 1,2-dihydroxy-3-keto-5-methylthiopentene dioxygenase: EIM92_15430.
11) 4-Methylthio-2-oxobutanoic acid => L-Methionine. L-Glutamine + 4-Methylthio-2-oxobutanoic acid <=> 2-Oxoglutaramate + L-Methionine (R12507, EC 2.6.1.117). Catalysed by L-glutamine---4-(methylsulfanyl)-2-oxobutanoate aminotransferase: EIM92_14645.

Histidine biosynthesis, PRPP => histidine (module M00026, complete in this genome):
1) 5-Phospho-alpha-D-ribose 1-diphosphate <=> 1-(5-Phospho-D-ribosyl)-ATP. 1-(5-Phospho-D-ribosyl)-ATP + Diphosphate <=> ATP + 5-Phospho-alpha-D-ribose 1-diphosphate (R01071, EC 2.4.2.17). Catalysed by ATP phosphoribosyltransferase: EIM92_03885; ATP phosphoribosyltransferase regulatory subunit: EIM92_03890.
2) 1-(5-Phospho-D-ribosyl)-ATP <=> Phosphoribosyl-AMP. 1-(5-Phospho-D-ribosyl)-ATP + H2O <=> Phosphoribosyl-AMP + Diphosphate (R04035, EC 3.6.1.31). Catalysed by phosphoribosyl-AMP cyclohydrolase / phosphoribosyl-ATP pyrophosphohydrolase: EIM92_03855.
3) Phosphoribosyl-AMP <=> 5-(5-Phospho-D-ribosylaminoformimino)-1-(5-phosphoribosyl)-imidazole-4-carboxamide. Phosphoribosyl-AMP + H2O <=> 5-(5-Phospho-D-ribosylaminoformimino)-1-(5-phosphoribosyl)-imidazole-4-carboxamide (R04037, EC 3.5.4.19). Catalysed by phosphoribosyl-AMP cyclohydrolase / phosphoribosyl-ATP pyrophosphohydrolase: EIM92_03855.
4) 5-(5-Phospho-D-ribosylaminoformimino)-1-(5-phosphoribosyl)-imidazole-4-carboxamide <=> N-(5'-Phospho-D-1'-ribulosylformimino)-5-amino-1-(5''-phospho-D-ribosyl)-4-imidazolecarboxamide (R04640, EC 5.3.1.16). Catalysed by phosphoribosylformimino-5-aminoimidazole carboxamide ribotide isomerase: hisA (EIM92_03865).
5) N-(5'-Phospho-D-1'-ribulosylformimino)-5-amino-1-(5''-phospho-D-ribosyl)-4-imidazolecarboxamide <=> D-erythro-1-(Imidazol-4-yl)glycerol 3-phosphate. N-(5'-Phospho-D-1'-ribulosylformimino)-5-amino-1-(5''-phospho-D-ribosyl)-4-imidazolecarboxamide + L-Glutamine <=> D-erythro-1-(Imidazol-4-yl)glycerol 3-phosphate + 1-(5'-Phosphoribosyl)-5-amino-4-imidazolecarboxamide + L-Glutamate (R04558, EC 4.3.2.10). Catalysed by imidazole glycerol-phosphate synthase subunit HisF: hisF (EIM92_03860); imidazole glycerol-phosphate synthase subunit HisH: hisH (EIM92_03870).
6) D-erythro-1-(Imidazol-4-yl)glycerol 3-phosphate <=> 3-(Imidazol-4-yl)-2-oxopropyl phosphate. D-erythro-1-(Imidazol-4-yl)glycerol 3-phosphate <=> 3-(Imidazol-4-yl)-2-oxopropyl phosphate + H2O (R03457, EC 4.2.1.19). Catalysed by imidazoleglycerol-phosphate dehydratase: hisB (EIM92_03875).
7) 3-(Imidazol-4-yl)-2-oxopropyl phosphate <=> L-Histidinol phosphate. L-Histidinol phosphate + 2-Oxoglutarate <=> 3-(Imidazol-4-yl)-2-oxopropyl phosphate + L-Glutamate (R03243, EC 2.6.1.9). Catalysed by histidinol-phosphate aminotransferase: EIM92_14300.
8) L-Histidinol phosphate <=> L-Histidinol. L-Histidinol phosphate + H2O <=> L-Histidinol + Orthophosphate (R03013, EC 3.1.3.15). Catalysed by histidinol-phosphatase (PHP family): hisJ (EIM92_03850), EIM92_21255.
9) L-Histidinol <=> L-Histidinal. L-Histidinol + NAD+ <=> L-Histidinal + NADH + H+ (R03012, EC 1.1.1.23). Catalysed by histidinol dehydrogenase: hisD (EIM92_03880).
10) L-Histidinal <=> L-Histidine. L-Histidinal + H2O + NAD+ <=> L-Histidine + NADH + H+ (R01163, EC 1.1.1.23). Catalysed by histidinol dehydrogenase: hisD.

Glycolysis (Embden-Meyerhof pathway), glucose => pyruvate (module M00001, complete in this genome):
1) alpha-D-Glucose <=> alpha-D-Glucose 6-phosphate. ATP + alpha-D-Glucose <=> ADP + alpha-D-Glucose 6-phosphate (R01786, EC 2.7.1.2). Catalysed by glucokinase: EIM92_03795, EIM92_12840.
2) alpha-D-Glucose 6-phosphate <=> D-Fructose 6-phosphate (R13199, EC 5.3.1.9). Catalysed by glucose-6-phosphate isomerase: EIM92_20700.
3) D-Fructose 6-phosphate <=> D-Fructose 1,6-bisphosphate. ATP + D-Fructose 6-phosphate <=> ADP + D-Fructose 1,6-bisphosphate (R00756, EC 2.7.1.11). Catalysed by 6-phosphofructokinase 1: pfkA (EIM92_19110).
4) D-Fructose 1,6-bisphosphate <=> Glycerone phosphate + D-Glyceraldehyde 3-phosphate (R01068, EC 4.1.2.13). Catalysed by fructose-bisphosphate aldolase, class II: fba (EIM92_04055).
